One subsystem of AGORA2 Campylobacter coli H6, a genome-scale metabolic model of Campylobacter coli H6, version 2.01: 4 reactions and 1 gene.

1. GD1b synthase
   CMP-N-acetyl-beta-neuraminate(2-) + ganglioside GM1 ⇌ CMP + GD1b + proton  (cytosol)
   Genes: CCO91_RS04165

2. GD2 synthase
   N-Acetyl-D-galactosaminyl-1,4-beta-N-acetylneuraminyl-2,3-alpha-D- galactosyl-1,4-beta-D-glucosylceramide + CMP-N-acetyl-beta-neuraminate(2-) ⇌ CMP + GD2 + proton  (cytosol)
   Genes: CCO91_RS04165

3. GQ1 synthase
   CMP-N-acetyl-beta-neuraminate(2-) + GT1a ⇌ CMP + GQ1 + proton  (cytosol)
   Genes: CCO91_RS04165

4. GT1b synthase
   CMP-N-acetyl-beta-neuraminate(2-) + N-acetylneuraminosyl-D-galactosyl-N-acetyl-D-galactosaminyl-(N-acetylneuraminosyl)-D-galactosyl-D-glucosylceramide dianion ⇌ CMP + GT1b + proton  (cytosol)
   Genes: CCO91_RS04165

Subsystem: O-glycan degradation